One subsystem of AGORA2 Escherichia coli 8 0569, a genome-scale metabolic model of Escherichia coli 8 0569, version 2.01: 3 reactions and 2 genes.

1. 3-oxoadipyl-CoA thiolase, EC 2.3.1.174
   Coenzyme A + 3-Oxoadipyl-CoA => Acetyl-CoA + Succinyl-CoA  (cytosol)

2. 1,2-dihydrodihydroxybenzoate dehydrogenase, EC 1.3.1.25
   cis-1,2-dihydroxycyclohexa-3,5-diene-1-carboxylate + Nicotinamide adenine dinucleotide => Catechol + Carbon dioxide + proton + Nicotinamide adenine dinucleotide - reduced  (cytosol)
   Genes: WP_000347651.1
   MetaNetX MNXR989

3. benzoylformate carboxy-lyase
   Benzoylformate + proton <=> Benzaldehyde + Carbon dioxide  (cytosol)
   Genes: BC17_RS13340

Subsystem: Benzoate degradation